Genome-scale model of Yarrowia lipolytica W29 (yhong075-sketch/iyali26_gem): Synthesis and degradation of ketone bodies
Organism: Yarrowia lipolytica
5 reactions and 3 genes.

- H2O + acetyl-CoA + acetoacetyl-CoA => CoA + 3-hydroxy-3-methylglutaryl-CoA in the cytoplasm. hydroxymethylglutaryl CoA synthase (EC 2.3.3.10), encoded by YALI1_F38116g [YALI1F38116g].
- NAD + (R)-3-Hydroxybutanoate <=> NADH + acetoacetate in the cytoplasm. (R)-3-Hydroxybutanoate:NAD+ oxidoreductase (EC 1.1.1.30), no gene assigned.
- H2O + acetyl-CoA + acetoacetyl-CoA => CoA + 3-hydroxy-3-methylglutaryl-CoA in the mitochondria. hydroxymethylglutaryl CoA synthase (EC 2.3.3.10), encoded by YALI1_F38116g [YALI1F38116g].
- 3-hydroxy-3-methylglutaryl-CoA => acetyl-CoA + acetoacetate + H+_p+1 in the mitochondria. hydroxymethylglutaryl-CoA lyase (EC 4.1.3.4), encoded by YALI1_B29483g [YALI1B29483g].
- succinyl-CoA + acetoacetate + H+_p+1 <=> acetoacetyl-CoA + succinate in the mitochondria. succinyl-CoA:acetoacetate CoA-transferase (EC 2.8.3.5), encoded by YALI1_F34029g [YALI1F34029g].